2-methylcitrate cycle I in an organism or community that the file does not name
Subsystem of bin_126 (David-Lee86/min-com-choc), a genome-scale metabolic model of an organism or community that the file does not name. It holds 5 reactions and 4 genes.

1. Propanoate:CoA ligase (AMP-forming) (PROPIONATE--COA-LIGASE-RXN)
   coenzyme A + propanoate + ATP → propanoyl-CoA + diphosphate + AMP  (cytosol)

2. 2-methylcitrate oxaloacetate-lyase (2-METHYLCITRATE-SYNTHASE-RXN)
   propanoyl-CoA + H2O + oxaloacetate → (2S,3S)-2-methylcitrate + coenzyme A + H+  (cytosol)
   Genes: bin_126_contig2_466049_467359_+

3. (2S,3S)-2-hydroxybutane-1,2,3-tricarboxylate hydro-lyase [(Z)-but-2-ene-1,2,3-tricarboxylate-forming] (2-METHYLCITRATE-DEHYDRATASE-RXN)
   (2S,3S)-2-methylcitrate → cis-2-methylaconitate + H2O  (cytosol)
   Genes: bin_126_contig2_464599_466161_+

4. (2S,3R)-3-Hydroxybutane-1,2,3-tricarboxylate hydro-lyase (4.2.1.99-RXN)
   cis-2-methylaconitate + H2O → (2R,3S)-2-methylisocitrate  (cytosol)

5. (2S,3R)-3-Hydroxybutane-1,2,3-tricarboxylate pyruvate-lyase (METHYLISOCITRATE-LYASE-RXN)
   (2R,3S)-2-methylisocitrate → succinate + pyruvate  (cytosol)
   Genes: (bin_126_contig2_467780_468286_+) or (bin_126_contig2_467437_467658_+)

Genes: bin_126_contig2_467780_468286_+, bin_126_contig2_467437_467658_+, bin_126_contig2_466049_467359_+, bin_126_contig2_464599_466161_+